Oxidative Phosphorylation in an organism or community that the file does not name
Subsystem of SRR9274600.asm1 (Gibbons-Lab/2021_microbiome_course_data), a genome-scale metabolic model of an organism or community that the file does not name. It holds 26 reactions and 34 genes.
The model file names no subsystems; reactions are grouped by the subsystem or pathway that their identifiers have in BiGG, VMH, KEGG or MetaCyc, so a group may be only a fragment of its pathway.

- ADP [cytosol] + 4 H+ [periplasm] + Phosphate [cytosol] <=> ATP [cytosol] + H2O [cytosol] + 3 H+ [cytosol]. ATP synthase (four protons for one ATP) (periplasm) (EC 3.6.3.14), encoded by (k141_156_13 and k141_156_6) or (k141_156_5 and k141_156_6) or (k141_156_10 and k141_156_13 and k141_156_6). MetaNetX MNXR96136.
- ATP [cytosol] + Calcium [extracellular space] + H2O [cytosol] => ADP [cytosol] + Calcium [cytosol] + H+ [cytosol] + Phosphate [cytosol]. Calcium transport via ABC system (EC 3.6.3.8), encoded by k141_103_31. Rhea 18105, 18106; MetaNetX MNXR96434.
- 2 H+ [cytosol] + 0.5 O2 [cytosol] + Ubiquinol-8 [cytosol] => H2O [cytosol] + 2 H+ [extracellular space] + Ubiquinone-8 [cytosol]. Cytochrome oxidase bd (ubiquinol-8: 2 protons), encoded by k141_187_12. MetaNetX MNXR97031.
- 2 H+ [cytosol] + 0.5 O2 [cytosol] + Ubiquinol-8 [cytosol] => H2O [cytosol] + 2 H+ [periplasm] + Ubiquinone-8 [cytosol]. Cytochrome oxidase bd (ubiquinol-8: 2 protons) (periplasm), encoded by k141_187_12. MetaNetX MNXR97031.
- Glycerol 3-phosphate + Ubiquinone-8 => Dihydroxyacetone phosphate + Ubiquinol-8 in the cytosol. Glycerol-3-phosphate dehydrogenase (ubiquinone-8), encoded by k141_135_2. Rhea 28751, 28752; MetaNetX MNXR99880.
- Hydrogen [cytosol] + 2 H+ [cytosol] + Ubiquinone-8 [cytosol] => 2 H+ [periplasm] + Ubiquinol-8 [cytosol]. Hydrogenase (ubiquinone-8: 2 protons) (periplasm), encoded by k141_75_22. Rhea 29059, 29060; MetaNetX MNXR100753.
- L-Lactate + Ubiquinone-8 => Pyruvate + Ubiquinol-8 in the cytosol. L-Lactate dehydrogenase (ubiquinone) (EC 1.1.2.3), encoded by k141_47_12. MetaNetX MNXR101273.
- H2O + Pyruvate + Ubiquinone-8 => Acetate + CO2 + Ubiquinol-8 in the cytosol. Pyruvate oxidase, encoded by k141_118_60. Rhea 29167, 29168; MetaNetX MNXR103067.
- 4 H+ [cytosol] + NADH [cytosol] + Ubiquinone-8 [cytosol] => 3 H+ [periplasm] + NAD+ [cytosol] + Ubiquinol-8 [cytosol]. NADH dehydrogenase (ubiquinone-8 & 3 protons) (periplasm) (EC 1.6.5.3), encoded by (k141_210_7 and k141_75_16 and k141_75_18 and k141_75_20 and k141_75_21 and k141_75_22 and k141_75_23) or (k141_210_7 and k141_75_14 and k141_75_16 and k141_75_18 and k141_75_20 and k141_75_21 and k141_75_22 and k141_75_23) or (k141_210_7 and k141_210_9 and k141_75_14 and k141_75_16 and k141_75_17 and k141_75_18 and k141_75_21 and k141_75_22 and k141_75_23). MetaNetX MNXR101864.
- 2-Demethylmenaquinone 8 [cytosol] + 4 H+ [cytosol] + NADH [cytosol] => 2-Demethylmenaquinol 8 [cytosol] + 3 H+ [periplasm] + NAD+ [cytosol]. NADH dehydrogenase (demethylmenaquinone-8 & 3 protons) (periplasm) (EC 1.6.5.3), encoded by (k141_210_7 and k141_75_16 and k141_75_18 and k141_75_20 and k141_75_21 and k141_75_22 and k141_75_23) or (k141_210_7 and k141_75_14 and k141_75_16 and k141_75_18 and k141_75_20 and k141_75_21 and k141_75_22 and k141_75_23). MetaNetX MNXR101866.
- H+ + NADH + Ubiquinone-8 => NAD+ + Ubiquinol-8 in the cytosol. NADH dehydrogenase (ubiquinone-8 ), encoded by k141_121_8 or k141_75_14 or (k141_210_7 and k141_210_9 and k141_75_15 and k141_75_16 and k141_75_18 and k141_75_20 and k141_75_21 and k141_75_22). Rhea 29107, 29108; MetaNetX MNXR101872.
- 2-Demethylmenaquinone 8 + H+ + NADH => 2-Demethylmenaquinol 8 + NAD+ in the cytosol. NADH dehydrogenase (demethylmenaquinone-8 & 0 protons), encoded by k141_121_8 or (k141_210_7 and k141_75_16 and k141_75_18 and k141_75_20 and k141_75_21 and k141_75_22 and k141_75_23) or (k141_210_7 and k141_210_9 and k141_75_15 and k141_75_16 and k141_75_18 and k141_75_20 and k141_75_21 and k141_75_22). Rhea 30507, 30508; MetaNetX MNXR101876.
- NAD+ + NADPH => NADH + NADP+ in the cytosol. NAD transhydrogenase (EC 1.6.1.1, 1.6.1.2, 1.6.1.3), encoded by k141_47_24 or k141_93_1. Rhea 11692, 11693; KEGG R00112; MetaNetX MNXR101898.
- 5 H+ + 3 NADH + Nitrite => 2 H2O + 3 NAD+ + Ammonium in the cytosol. Nitrite Reductase (NADH) (EC 1.7.1.15, 1.7.1.4), encoded by k141_152_104. Rhea 24628, 24629; KEGG R00787; MetaNetX MNXR102062.
- ATP + Phosphate => ADP + Diphosphate in the cytosol. Polyphosphate kinase, encoded by k141_75_152.
- ATP + Diphosphate => ADP + Inorganic triphosphate in the cytosol. Polyphosphate kinase, encoded by k141_75_152.
- 2 O2 + Ubiquinol-8 => 2 H+ + 2 Superoxide anion + Ubiquinone-8 in the cytosol. Quinol monooxygenase (Ubiquinol-8), no gene assigned. Rhea 29175, 29176; MetaNetX MNXR103392.
- FADH2 + Ubiquinone-8 => FAD + Ubiquinol-8 in the cytosol. Succinate dehyrdogenase, encoded by k141_118_72. MetaNetX MNXR104630.
- Ubiquinone-8 + Succinate => Fumarate + Ubiquinol-8 in the cytosol. Succinate dehydrogenase (irreversible), encoded by k141_59_38 or (k141_100_13 and k141_59_38). Rhea 29187, 29188; MetaNetX MNXR99641.
- 2 H+ [periplasm] + NADH [cytosol] + NADP+ [cytosol] => 2 H+ [cytosol] + NAD+ [cytosol] + NADPH [cytosol]. NAD(P) transhydrogenase (periplasm) (EC 1.6.1.1), encoded by k141_93_1. MetaNetX MNXR104805.
- H+ + NADPH + Oxidized thioredoxin => NADP+ + Reduced thioredoxin in the cytosol. Thioredoxin reductase (NADPH) (EC 1.6.4.5, 1.8.1.9), encoded by k141_109_118 or k141_167_52 or k141_189_107 or k141_31_46 or k141_58_42 or (k141_109_118 and k141_58_42) or (k141_31_46 and k141_58_42). KEGG R02016; MetaNetX MNXR104766.
- 2 H+ [cytosol] + Menaquinol 8 [cytosol] + 0.5 O2 [cytosol] => H2O [cytosol] + 2 H+ [periplasm] + Menaquinone 8 [cytosol]. Cytochrome oxidase bd (menaquinol-8: 2 protons) (periplasm), encoded by k141_187_12 or (k141_112_10 and k141_187_12). MetaNetX MNXR97032.
- Glycerol 3-phosphate + Menaquinone 8 => Dihydroxyacetone phosphate + Menaquinol 8 in the cytosol. Glycerol-3-phosphate dehydrogenase (menaquinone-8), encoded by k141_135_2. Rhea 29223, 29224; MetaNetX MNXR99881.
- L-Lactate + Menaquinone 8 => Menaquinol 8 + Pyruvate in the cytosol. L-Lactate dehydrogenase (menaquinone) (EC 1.1.2.3), encoded by k141_47_12. MetaNetX MNXR101275.
- H+ + Menaquinone 8 + NADH => Menaquinol 8 + NAD+ in the cytosol. NADH dehydrogenase (menaquinone-8 & 0 protons), encoded by k141_121_8 or (k141_210_7 and k141_75_16 and k141_75_18 and k141_75_20 and k141_75_21 and k141_75_22 and k141_75_23) or (k141_210_7 and k141_210_9 and k141_75_15 and k141_75_16 and k141_75_18 and k141_75_20 and k141_75_21 and k141_75_22). Rhea 29243, 29244; MetaNetX MNXR101863.
- 4 H+ [cytosol] + Menaquinone 8 [cytosol] + NADH [cytosol] => 3 H+ [periplasm] + Menaquinol 8 [cytosol] + NAD+ [cytosol]. NADH dehydrogenase (menaquinone-8 & 3 protons) (periplasm) (EC 1.6.5.3), encoded by (k141_210_7 and k141_75_16 and k141_75_18 and k141_75_20 and k141_75_21 and k141_75_22 and k141_75_23) or (k141_210_7 and k141_75_14 and k141_75_16 and k141_75_18 and k141_75_20 and k141_75_21 and k141_75_22 and k141_75_23). MetaNetX MNXR101865.